Lysine degradation in Tistrella mobilis (strain KA081020-065)
Subsystem of Path2Models BMID000000142496, a genome-scale metabolic model of Tistrella mobilis (strain KA081020-065). It holds 6 reactions and 23 genes.
The model assigns no subsystems; reactions are grouped by the KEGG pathway of their KEGG reaction, so a group may be only a fragment of its pathway. Arrows are two-way because the pipeline did not curate directions.

reaction | equation | compartment | EC | gene rule | PMID
MNXR2899_i: (S)-3-Hydroxybutanoyl-CoA:NAD+ oxidoreductase | H(+) + NADH(2-) + acetoacetyl-CoA(4-) <=> (S)-3-hydroxybutanoyl-CoA(4-) + NAD(+) | intracellular | 1.1.1.157, 1.1.1.211, 1.1.1.35 | TMO_0632 or TMO_c0783 or TMO_0125 or TMO_0628 or TMO_2085 or TMO_c0211 | -
MNXR1863_i: (S)-3-Hydroxybutanoyl-CoA hydro-lyase | H2O + crotonoyl-CoA(4-) <=> (S)-3-hydroxybutanoyl-CoA(4-) | intracellular | 4.2.1.-, 4.2.1.116, 4.2.1.17, 4.2.1.55 | TMO_1617 or TMO_2422 or TMO_3563 or TMO_a0447 or TMO_b0241 or TMO_b0434 or TMO_c0833 | -
MNXR341_i: Acetyl-CoA:acetyl-CoA C-acetyltransferase | CoA + acetoacetyl-CoA(4-) <=> 2 acetyl-CoA(4-) | intracellular | 2.3.1.16, 2.3.1.9 | TMO_0154 or TMO_2084 or TMO_2578 or TMO_a0517 or TMO_b0560 or TMO_c0429 | -
MNXR48472_i: 2-Oxoadipate:lipoamde 2-oxidoreductase(decarboxylating and acceptor-succinylating) | 2 H(+) + 2-oxoadipate(2-) + Enzyme N6-(lipoyl)lysine <=> CO(2) + [Dihydrolipoyllysine-residue succinyltransferase] S-glutaryldihydrolipoyllysine | intracellular | 1.2.4.2 | TMO_3006 | -
MNXR15077_i: Glutaryl-CoA:dihydrolipoamide S-succinyltransferase | dihydrolipoylprotein + glutaryl-CoA(5-) <=> CoA + [Dihydrolipoyllysine-residue succinyltransferase] S-glutaryldihydrolipoyllysine | intracellular | 2.3.1.61 | TMO_3005 | -
MNXR58248_i: Glutaryl-CoA:(acceptor) 2,3-oxidoreductase (decarboxylating) | CO(2) + crotonoyl-CoA(4-) + a reduced electron-transfer flavoprotein <=> Electron-transferring flavoprotein + glutaryl-CoA(5-) | intracellular | 1.3.8.6, 1.3.99.7 | TMO_0510 or TMO_b0549 | -